One subsystem of 89152.14 (emmamglass/ProbioticsAndWomensHealth), a genome-scale metabolic model of Peptacetobacter hiranonis: 21 reactions and 31 genes.
The model file names no subsystems; reactions are grouped by the subsystem or pathway that their identifiers have in BiGG, VMH, KEGG or MetaCyc, so a group may be only a fragment of its pathway.
Identifiers like ndp:E2C04_14660 are KEGG genes, often of other species, which seem to stand in for this genome's matching genes.

reaction | equation | compartment | EC | gene rule | PMID
Urea-1-carboxylate amidohydrolase | Allophanate + H2O + 3 H+ => 2 CO2 + 2 NH3 | cytosol | 3.5.1.54 | ndp:E2C04_14660 | -
Creatinine amidohydrolase | Creatinine + H2O <=> Creatine | cytosol | 3.5.2.10 | crs:FQB35_12790 | -
5-Aminopentanoate:lipoate oxidoreductase (cyclizing) | (R)-Lipoic acid + 5-Aminopentanoate <=> D-Proline + Dihydrolipoate | cytosol | 1.21.4.1 | ccha:ELD05_12230 or vao:FA707_05395 or cdf:CD630_32410 or ccha:ELD05_12220 or toc:Toce_1683 or phx:KGNDJEFE_00578 | -
L-erythro-4-Hydroxyglutamate:2-oxoglutarate aminotransferase | (2S,4R)-2-amino-4-hydroxypentanedioate + 2-Oxoglutarate <=> (2R)-2-hydroxy-4-oxopentanedioate + L-Glutamate | cytosol | 2.6.1.1, 2.6.1.23 | phx:KGNDJEFE_01469 or phx:KGNDJEFE_02351 | -
Amino-Acid N-Acetyltransferase | Acetyl-CoA + L-Glutamate => N-Acetyl-L-glutamate + CoA + H+ | cytosol | 2.3.1.1 | ade:Adeh_1022 or dtu:Dtur_0949 or dsy:DSY1415 | -
Carbamoyl-phosphate:L-ornithine carbamoyltransferase | Ornithine + Carbamoylphosphate => Citrulline + Phosphate + H+ | cytosol | 2.1.3.3 | csci:HDCHBGLK_00892 or rgn:RGna_12855 or stq:Spith_0607 | -
HPROa | trans-4-Hydroxy-L-proline + NAD <=> 3-Hydroxy-L-1-pyrroline-5-carboxylate + NADH + 2 H+ | cytosol | 1.5.1.2 | tphg:FUT81_06700 or fpla:A4U99_07255 or phx:KGNDJEFE_02018 or phx:KGNDJEFE_00507 | -
L-hydroxyproline dehydrogenase (NADP) | NADP + trans-4-Hydroxy-L-proline <=> NADPH + 2 H+ + 3-Hydroxy-L-1-pyrroline-5-carboxylate | cytosol | 1.5.1.2 | tphg:FUT81_06700 or fpla:A4U99_07255 or phx:KGNDJEFE_02018 or phx:KGNDJEFE_00507 | -
ARGDC | L-Arginine + H+ <=> CO2 + Agmatine | cytosol | 4.1.1.19 | phx:KGNDJEFE_02336 | -
Agmatinase | Agmatine + H2O => Urea + Putrescine | cytosol | 3.5.3.11 | chy:CHY_0471 | -
Acetyl-Coa:Putrescine N-Acetyltransferase | Acetyl-CoA + Putrescine => N-Acetylputrescine + CoA + H+ | cytosol | 2.3.1.57 | mcak:MCCS_01170 | -
Creatinine iminohydrolase | H2O + H+ + Creatinine <=> N-Methylhydantoin + NH3 | cytosol | 3.5.4.1, 3.5.4.21 | loki:Lokiarch_40350 | -
Ornithine Decarboxylase | Ornithine + H+ => CO2 + Putrescine | cytosol | 4.1.1.17 | nsh:GXM_10276 | -
4-Guanidinobutanamide amidohydrolase | 4-Guanidinobutanamide + H2O => 4-Guanidinobutanoate + NH3 | cytosol | 3.5.1.4 | lagg:B0E33_10030 or vei:Veis_0353 | -
N4-Acetylaminobutanal:NAD+ oxidoreductase | N4-Acetylaminobutanal + H2O + NAD <=> 4-Acetamidobutanoate + NADH + 2 H+ | cytosol | 1.2.1.3 | phx:KGNDJEFE_01720 | -
4-Aminobutyraldehyde:NAD+ oxidoreductase | 4-Aminobutanal + H2O + NADP <=> GABA + NADPH + 2 H+ | cytosol | 1.2.1.3 | phx:KGNDJEFE_01720 | -
1-pyrroline dehydrogenase | H2O + NAD + 4-Aminobutanal <=> NADH + 2 H+ + GABA | cytosol | 1.2.1.-, 1.2.1.19, 1.2.1.3 | phx:KGNDJEFE_01720 | -
L-Ornithine Ammonia-Lyase (Cyclizing; L-Proline-Forming) | Ornithine => L-Proline + NH3 | cytosol | 4.3.1.12 | phx:KGNDJEFE_02117 | -
Proline Racemase | L-Proline => D-Proline | cytosol | 5.1.1.4 | phx:KGNDJEFE_00584 or hdi:HDIA_0807 | -
1-pyrroline-5-carboxylate reductase | NADP + L-Proline <=> 1-Pyrroline-5-carboxylate + NADPH + 2 H+ | cytosol | 1.5.1.2 | tphg:FUT81_06700 or fpla:A4U99_07255 or phx:KGNDJEFE_02018 or phx:KGNDJEFE_00507 | -
1-pyrroline-5-carboxylate reductase | NAD + L-Proline <=> NADH + 2 H+ + 1-Pyrroline-5-carboxylate | cytosol | 1.5.1.2 | tphg:FUT81_06700 or fpla:A4U99_07255 or phx:KGNDJEFE_02018 or phx:KGNDJEFE_00507 | -

Subsystem: Arginine and proline metabolism